A KEGG organism pathway
Organism: Brucella melitensis M5-90 (Prokaryotes > Bacteria > Alphaproteobacteria > Brucella)
Genes are placed on KEGG's reference pathway by orthology. The organism may not use every step.

## Reactions
Chorismate <=> Isochorismate (R01717, EC 5.4.4.2). Catalysed by isochorismate synthase: BM590_B0017.
Isochorismate => (2S,3S)-2,3-Dihydro-2,3-dihydroxybenzoate. Isochorismate + H2O <=> (2S,3S)-2,3-Dihydro-2,3-dihydroxybenzoate + Pyruvate (R03037, EC 3.3.2.1). Catalysed by bifunctional isochorismate lyase / aryl carrier protein: BM590_B0015.
(2S,3S)-2,3-Dihydro-2,3-dihydroxybenzoate => 2,3-Dihydroxybenzoate. (2S,3S)-2,3-Dihydro-2,3-dihydroxybenzoate + NAD+ <=> 2,3-Dihydroxybenzoate + NADH + H+ (R01505, EC 1.3.1.28). Catalysed by 2,3-dihydro-2,3-dihydroxybenzoate dehydrogenase: BM590_B0014.
2,3-Dihydroxybenzoate => Enterochelin. 6 ATP + 3 2,3-Dihydroxybenzoate + 3 L-Serine <=> Enterochelin + 6 AMP + 6 Diphosphate (R07644, EC 6.3.2.14). Catalysed by bifunctional isochorismate lyase / aryl carrier protein: BM590_B0015; enterobactin synthetase component D / holo-[acyl-carrier protein] synthase: BM590_B0013; 2,3-dihydroxybenzoate---[aryl-carrier protein] ligase: BM590_B0016; L-serine---[L-seryl-carrier protein] ligase: BM590_B0018.

The pathway described above: Biosynthesis of siderophore group nonribosomal peptides - Brucella melitensis M5-90
KEGG pathway bmg01053
Class: Metabolism > Metabolism of terpenoids and polyketides
